Central Metabolism in an organism or community that the file does not name
Subsystem of GCF_001425355 (apachecolab/GEM-Generation-Pipeline), a genome-scale metabolic model of an organism or community that the file does not name. It holds 6 reactions and 8 genes.
The model file names no subsystems; reactions are grouped by the subsystem or pathway that their identifiers have in BiGG, VMH, KEGG or MetaCyc, so a group may be only a fragment of its pathway.

- Flavin adenine dinucleotide oxidized + Glycerol 3-phosphate <-> Dihydroxyacetone phosphate + Flavin adenine dinucleotide reduced in the cytosol. Glycerol-3-phosphate dehydrogenase (FAD) (EC 1.1.5.3, 1.1.99.5), encoded by WP_055987513.1.
- Butanoyl-CoA <-> Isobutyryl-CoA in the cytosol. Isobutyryl-CoA mutase (EC 5.4.99.13), encoded by WP_055981307.1 or WP_055987281.1.
- Myo-Inositol + Nicotinamide adenine dinucleotide -> 2-Inosose + H+ + Nicotinamide adenine dinucleotide - reduced in the cytosol. Inositol 2-dehydrogenase (EC 1.1.1.18), no gene assigned.
- Acetoacetate + Succinyl-CoA <-> Acetoacetyl-CoA + Succinate in the cytosol. 3-oxoacid CoA-transferase (Succinyl-CoA: acetoacetate) (EC 2.8.3.5), encoded by WP_055981350.1 or (WP_055981350.1 and WP_055981356.1).
- 2 H+ [periplasm] + Menaquinone 8 [cytosol] + Succinate [cytosol] -> Fumarate [cytosol] + 2 H+ [cytosol] + Menaquinol 8 [cytosol]. Fumarate reductase / succinate dehydrogenase (irreversible) (periplasmic, membrane potential dissipating), encoded by WP_055981579.1 and WP_055981582.1 and WP_055981584.1.
- Vinylacetyl-CoA <-> Crotonoyl-CoA in the cytosol. Vinylacetyl-CoA Delta-isomerase (EC 5.3.3.3), no gene assigned.